Alternate Carbon Metabolism in Synechococcus elongatus PCC 7942 = FACHB-805
Subsystem of iJB785 (SophiaSantos/DesignOptimizationMicrobialCommunities), a genome-scale metabolic model of Synechococcus elongatus PCC 7942 = FACHB-805. It holds 15 reactions and 15 genes.
The model file names no subsystems; reactions are grouped by the subsystem or pathway that their identifiers have in BiGG, VMH, KEGG or MetaCyc, so a group may be only a fragment of its pathway.

1. Glycerol-3-phosphate dehydrogenase (NADP) (G3PD2), EC 1.1.1.94
   NADP+ + sn-Glycerol 3-phosphate <=> H+ + NADPH + Glycerone phosphate  (cytosol)
   Genes: Synpcc7942_2522

2. Phosphoglycolate phosphatase (PGLYCP), EC 3.1.3.18
   H2O + 2-Phosphoglycolate => Glycolate + Orthophosphate  (cytosol)
   Genes: Synpcc7942_2613

3. UDPglucose 4-epimerase (UDPG4E), EC 5.1.3.2
   UDP-glucose <=> UDP-D-galactose  (cytosol)
   Genes: Synpcc7942_0320

4. Alcohol dehydrogenase (methanol) (ALCD1), EC 1.1.1.244
   NAD+ + Methanol => H+ + NADH + Formaldehyde  (cytosol)
   Genes: Synpcc7942_1653 or Synpcc7942_2285

5. N-acetylmuramate 6-phosphate hydrolase (ACM6PH), EC 4.2.1.126
   H2O + N-acetylmuramate 6-phosphate => (R)-Lactate + N-Acetyl-D-glucosamine 6-phosphate  (cytosol)
   Genes: Synpcc7942_2577

6. N-acetylglucosamine-6-phosphate deacetylase (AGDC), EC 3.5.1.25
   N-Acetyl-D-glucosamine 6-phosphate + H2O => Acetate + D-Glucosamine 6-phosphate  (cytosol)
   Genes: Synpcc7942_0440

7. Aldehyde dehydrogenase (acetaldehyde, NADP) (ALDD2y), EC 1.2.1.-, 1.2.1.4, 1.2.1.5
   NADP+ + 2 H+ + Acetate + 2 NADH <=> Acetaldehyde + 2 NAD+ + NADPH + H2O  (cytosol)
   Genes: Synpcc7942_0489

8. Glucosamine-6-phosphate deaminase (G6PDA), EC 3.5.99.6
   D-Glucosamine 6-phosphate + H2O => D-Fructose 6-phosphate + ammonium ion  (cytosol)
   Genes: Synpcc7942_1103

9. Mannose-6-phosphate isomerase (MAN6PI), EC 5.3.1.8
   D-Mannose 6-phosphate <=> D-Fructose 6-phosphate  (cytosol)
   Genes: Synpcc7942_1608

10. N-acetylmannosamine 6-phosphate epimerase (AMANAPEr), EC 5.1.3.9
   N-Acetyl-D-glucosamine 6-phosphate <=> N-Acetyl-D-mannosamine 6-phosphate  (cytosol)
   Genes: Synpcc7942_2464

11. Alcohol dehydrogenase (glycerol) (ALCD19), EC 1.1.1.21, 1.1.1.72
   D-Glyceraldehyde + H+ + NADH <=> NAD+ + Glycerol  (cytosol)
   Genes: Synpcc7942_1653 or Synpcc7942_2285

12. Phosphoglucomutase (PGMT), EC 5.4.2.2, 5.4.2.5, 5.4.2.8
   D-Glucose 1-phosphate <=> D-Glucose 6-phosphate  (cytosol)
   Genes: Synpcc7942_0156

13. Arabinose-5-phosphate isomerase (A5PISO), EC 5.3.1.13
   D-Ribulose 5-phosphate <=> D-Arabinose 5-phosphate  (cytosol)
   Genes: Synpcc7942_2291

14. Sucrose hydrolyzing enzyme (SUCR), EC 2.4.1.10, 2.4.1.4, 2.4.1.9
   Sucrose + H2O => D-Glucose + D-Fructose  (cytosol)
   Genes: Synpcc7942_0397

15. Hexokinase (D-fructose:ATP) (HEX7), EC 2.7.1.1, 2.7.1.4
   D-Fructose + ATP => D-Fructose 6-phosphate + H+ + ADP  (cytosol)
   Genes: Synpcc7942_0116

Genes: Synpcc7942_2522, Synpcc7942_2613, Synpcc7942_0320, Synpcc7942_1653, Synpcc7942_2285, Synpcc7942_2577, Synpcc7942_1608, Synpcc7942_0440, Synpcc7942_1103, Synpcc7942_0156, Synpcc7942_0489, Synpcc7942_0116, Synpcc7942_2291, Synpcc7942_2464, Synpcc7942_0397